Inositol phosphate metabolism in Streptococcus mutans KK23
Subsystem of AGORA2 Streptococcus mutans KK23, a genome-scale metabolic model of Streptococcus mutans KK23, version 2.01. It holds 6 reactions and 5 genes.

1. ATP:1D-Myo-Inositol-1, 3, 4, 6-Tetrakisphosphate 5-Phosphotransferase (HMR_6568), EC 2.7.1.140
   ATP + myo-inositol 1,3,4,6-tetrakisphosphate(8-) -> ADP + H+ + myo-inositol 1,3,4,5,6-pentakisphosphate(10-)  (cytosol)
   Genes: WP_002262465.1 or D818_RS06470

2. myo-Inositol-hexakisphosphate 6-phosphohydrolase (MINOHPPH)
   H2O + myo-inositol hexakisphosphate(12-) <-> myo-inositol 1,3,4,5,6-pentakisphosphate(10-) + phosphate  (cytosol)
   Genes: D818_RS02375

3. Myo-Inositol 1-Phosphatase (MI1PP), EC 3.1.3.25
   H2O + 1D-myo-inositol 1-phosphate(2-) -> myo-inositol + phosphate  (cytosol)
   Genes: D818_RS05485

4. Myo-Inositol 3-Phosphatase (MI3PP), EC 3.1.3.25
   H2O + 1D-myo-inositol 3-phosphate(2-) -> myo-inositol + phosphate  (cytosol)
   Genes: D818_RS05485

5. Myo-Inositol 4-Phosphatase (MI4PP), EC 3.1.3.25
   H2O + 1D-myo-inositol 4-phosphate(2-) -> myo-inositol + phosphate  (cytosol)
   Genes: D818_RS05485

6. ATP:1-phosphatidyl-1D-myo-inositol-4-phosphate 5-phosphotransferase (PMIPPT)
   ATP + 1-phosphatidyl-1D-myo-inositol 4-phosphate(3-) <-> ADP + H+ + phosphatidylinositol 4,5-bisphosphate  (cytosol)
   Genes: WP_002267651.1

Genes: WP_002262465.1, D818_RS06470, D818_RS05485, D818_RS02375, WP_002267651.1